Pathway: 2-Oxocarboxylic acid metabolism - Cynara cardunculus var. scolymus (artichoke)
KEGG pathway ccav01210
Organism: Cynara cardunculus var. scolymus (artichoke) (Eukaryotes > Plants > Eudicots > Daisy family)
Projected from a reference pathway through KEGG orthologs, so not all of it need apply to this organism.
Class: Pathway map

[Valine/isoleucine biosynthesis, pyruvate => valine / 2-oxobutanoate => isoleucine (module M00019, complete in this genome)]
1. Pyruvate => (S)-2-Acetolactate. (S)-2-Acetolactate + CO2 <=> 2 Pyruvate (R00226, EC 2.2.1.6). Catalysed by acetolactate synthase I/II/III large subunit: 112509320; acetolactate synthase I/III small subunit: 112512854, 112524658.
2. (S)-2-Acetolactate <=> 3-Hydroxy-3-methyl-2-oxobutanoic acid (R05071, EC 1.1.1.86). Catalysed by ketol-acid reductoisomerase: 112522608, 112527289.
3. 3-Hydroxy-3-methyl-2-oxobutanoic acid => (R)-2,3-Dihydroxy-3-methylbutanoate. (R)-2,3-Dihydroxy-3-methylbutanoate + NADP+ <=> 3-Hydroxy-3-methyl-2-oxobutanoic acid + NADPH + H+ (R04440, EC 1.1.1.86). Catalysed by ketol-acid reductoisomerase: 112522608, 112527289.
* Alternative to steps 2-3: (S)-2-Acetolactate => (R)-2,3-Dihydroxy-3-methylbutanoate. (R)-2,3-Dihydroxy-3-methylbutanoate + NADP+ <=> (S)-2-Acetolactate + NADPH + H+ (R04439, EC 1.1.1.86). Catalysed by ketol-acid reductoisomerase: 112522608, 112527289.
4. (R)-2,3-Dihydroxy-3-methylbutanoate => 3-Methyl-2-oxobutanoic acid. (R)-2,3-Dihydroxy-3-methylbutanoate <=> 3-Methyl-2-oxobutanoic acid + H2O (R04441, EC 4.2.1.9). Catalysed by dihydroxy-acid dehydratase: 112521515.
5. 3-Methyl-2-oxobutanoic acid <=> L-Valine. L-Valine + 2-Oxoglutarate <=> 3-Methyl-2-oxobutanoic acid + L-Glutamate (R01214, EC 2.6.1.42). Catalysed by branched-chain amino acid aminotransferase: 112502463, 112503155, 112521467.
6. New starting compound: 2-Oxobutanoate => (S)-2-Aceto-2-hydroxybutanoate. Pyruvate + 2-Oxobutanoate <=> (S)-2-Aceto-2-hydroxybutanoate + CO2 (R08648, EC 2.2.1.6). Catalysed by acetolactate synthase I/II/III large subunit: 112509320; acetolactate synthase I/III small subunit: 112512854, 112524658.
7. (S)-2-Aceto-2-hydroxybutanoate <=> (R)-3-Hydroxy-3-methyl-2-oxopentanoate (R05069, EC 1.1.1.86). Catalysed by ketol-acid reductoisomerase: 112522608, 112527289.
8. (R)-3-Hydroxy-3-methyl-2-oxopentanoate => (R)-2,3-Dihydroxy-3-methylpentanoate. (R)-2,3-Dihydroxy-3-methylpentanoate + NADP+ <=> (R)-3-Hydroxy-3-methyl-2-oxopentanoate + NADPH + H+ (R05068, EC 1.1.1.86). Catalysed by ketol-acid reductoisomerase: 112522608, 112527289.
9. (R)-2,3-Dihydroxy-3-methylpentanoate => (S)-3-Methyl-2-oxopentanoic acid. (R)-2,3-Dihydroxy-3-methylpentanoate <=> (S)-3-Methyl-2-oxopentanoic acid + H2O (R05070, EC 4.2.1.9). Catalysed by dihydroxy-acid dehydratase: 112521515.
10. (S)-3-Methyl-2-oxopentanoic acid <=> L-Isoleucine. L-Isoleucine + 2-Oxoglutarate <=> (S)-3-Methyl-2-oxopentanoic acid + L-Glutamate (R02199, EC 2.6.1.42). Catalysed by branched-chain amino acid aminotransferase: 112502463, 112503155, 112521467.

[Citrate cycle, first carbon oxidation, oxaloacetate => 2-oxoglutarate (module M00010, complete in this genome)]
1. Oxaloacetate + Acetyl-CoA => Citrate. Citrate + CoA <=> Acetyl-CoA + H2O + Oxaloacetate (R00351, EC 2.3.3.1). Catalysed by citrate synthase: 112518954, 112524219.
2. Citrate => Isocitrate. Citrate <=> cis-Aconitate + H2O (R01325, EC 4.2.1.3). Catalysed by aconitate hydratase: LOC112500894 (112500894), LOC112500995 (112500995), LOC112501422 (112501422), LOC112510616 (112510616). Then: Isocitrate <=> cis-Aconitate + H2O (R01900, EC 4.2.1.3). Catalysed by aconitate hydratase: LOC112500894, LOC112500995, LOC112501422, LOC112510616. Alternatively: Citrate <=> Isocitrate (R01324, EC 4.2.1.3). Catalysed by aconitate hydratase: LOC112500894, LOC112500995, LOC112501422, LOC112510616.
3. Isocitrate => 2-Oxoglutarate. Isocitrate + NADP+ <=> Oxalosuccinate + NADPH + H+ (R01899, EC 1.1.1.42). Catalysed by isocitrate dehydrogenase: 112511677, 112511957, 112515246. Then: Oxalosuccinate <=> 2-Oxoglutarate + CO2 (R00268, EC 1.1.1.42). Catalysed by isocitrate dehydrogenase: 112511677, 112511957, 112515246. Alternatively: Isocitrate + NADP+ <=> 2-Oxoglutarate + CO2 + NADPH + H+ (R00267, EC 1.1.1.42). Catalysed by isocitrate dehydrogenase: 112511677, 112511957, 112515246. Alternatively: Isocitrate + NAD+ <=> 2-Oxoglutarate + CO2 + NADH + H+ (R00709, EC 1.1.1.41). Catalysed by isocitrate dehydrogenase (NAD+): 112519639, 112520949, 112521267, 112525164.

[Ornithine biosynthesis, glutamate => ornithine (module M00028, complete in this genome)]
1. L-Glutamate => N-Acetyl-L-glutamate. Acetyl-CoA + L-Glutamate <=> CoA + N-Acetyl-L-glutamate (R00259, EC 2.3.1.1). Catalysed by glutamate N-acetyltransferase / amino-acid N-acetyltransferase: 112513985; amino-acid N-acetyltransferase: 112523069.
2. N-Acetyl-L-glutamate => N-Acetyl-L-glutamate 5-phosphate. ATP + N-Acetyl-L-glutamate <=> ADP + N-Acetyl-L-glutamate 5-phosphate (R02649, EC 2.7.2.8). Catalysed by acetylglutamate kinase: LOC112512511 (112512511).
3. N-Acetyl-L-glutamate 5-phosphate => N-Acetyl-L-glutamate 5-semialdehyde. N-Acetyl-L-glutamate 5-semialdehyde + Orthophosphate + NADP+ <=> N-Acetyl-L-glutamate 5-phosphate + NADPH + H+ (R03443, EC 1.2.1.38). Catalysed by N-acetyl-gamma-glutamyl-phosphate reductase: LOC112500909 (112500909).
4. N-Acetyl-L-glutamate 5-semialdehyde => N-Acetylornithine. N-Acetylornithine + 2-Oxoglutarate <=> N-Acetyl-L-glutamate 5-semialdehyde + L-Glutamate (R02283, EC 2.6.1.11). Catalysed by acetylornithine aminotransferase: 112514898.
5. N-Acetylornithine => L-Ornithine. N-Acetylornithine + H2O <=> Acetate + L-Ornithine (R00669, EC 3.5.1.14, 3.5.1.16). Catalysed by acetylornithine deacetylase: 112521287; aminoacylase: 112501938, 112527698. Alternatively: N-Acetylornithine + L-Glutamate <=> L-Ornithine + N-Acetyl-L-glutamate (R02282, EC 2.3.1.35). Catalysed by glutamate N-acetyltransferase / amino-acid N-acetyltransferase: 112513985.

[Leucine biosynthesis, 2-oxoisovalerate => 2-oxoisocaproate (module M00432, complete in this genome)]
1. 3-Methyl-2-oxobutanoic acid + Acetyl-CoA => alpha-Isopropylmalate. alpha-Isopropylmalate + CoA <=> Acetyl-CoA + 3-Methyl-2-oxobutanoic acid + H2O (R01213, EC 2.3.3.13). Catalysed by 2-isopropylmalate synthase: 112507721, 112518923, 112519008, 112519182, 112519211, 112520124.
2. alpha-Isopropylmalate => (2R,3S)-3-Isopropylmalate. alpha-Isopropylmalate <=> 2-Isopropylmaleate + H2O (R03968, EC 4.2.1.33). Catalysed by 3-isopropylmalate/(R)-2-methylmalate dehydratase large subunit: 112520423, 112520424; 3-isopropylmalate/(R)-2-methylmalate dehydratase small subunit: 112499716. Then: (2R,3S)-3-Isopropylmalate <=> 2-Isopropylmaleate + H2O (R04001, EC 4.2.1.33). Catalysed by 3-isopropylmalate/(R)-2-methylmalate dehydratase large subunit: 112520423, 112520424; 3-isopropylmalate/(R)-2-methylmalate dehydratase small subunit: 112499716.
3. (2R,3S)-3-Isopropylmalate => 4-Methyl-2-oxopentanoate. (2R,3S)-3-Isopropylmalate + NAD+ <=> (2S)-2-Isopropyl-3-oxosuccinate + NADH + H+ (R04426, EC 1.1.1.85). Catalysed by 3-isopropylmalate dehydrogenase: 112506137, 112506584. Then: 4-Methyl-2-oxopentanoate + CO2 <=> (2S)-2-Isopropyl-3-oxosuccinate (R01652). Non-enzymatic.

[Isoleucine biosynthesis, pyruvate => 2-oxobutanoate (module M00535, partly present)]
1. Pyruvate => (R)-2-Methylmalate. Reaction R07399. No gene is listed for this step.
2. (R)-2-Methylmalate => 2-Methylmaleate. (R)-2-Methylmalate <=> 2-Methylmaleate + H2O (R03896, EC 4.2.1.35). Catalysed by 3-isopropylmalate/(R)-2-methylmalate dehydratase large subunit: 112520423, 112520424; 3-isopropylmalate/(R)-2-methylmalate dehydratase small subunit: 112499716.
3. 2-Methylmaleate => D-erythro-3-Methylmalate. 2-Methylmaleate + H2O <=> D-erythro-3-Methylmalate (R03898, EC 4.2.1.35). Catalysed by 3-isopropylmalate/(R)-2-methylmalate dehydratase large subunit: 112520423, 112520424; 3-isopropylmalate/(R)-2-methylmalate dehydratase small subunit: 112499716.
4. D-erythro-3-Methylmalate => 2-Oxobutanoate. 2-Oxobutanoate + CO2 + NADH + H+ <=> D-erythro-3-Methylmalate + NAD+ (R00994, EC 1.1.1.85). Catalysed by 3-isopropylmalate dehydrogenase: 112506137, 112506584.

[Further reactions]
* L-Aspartate => 4-Phospho-L-aspartate. ATP + L-Aspartate <=> ADP + 4-Phospho-L-aspartate (R00480, EC 2.7.2.4). Catalysed by aspartate kinase: 112504015, 112504016, 112515261.
* 4-Phospho-L-aspartate => L-Aspartate 4-semialdehyde. L-Aspartate 4-semialdehyde + Orthophosphate + NADP+ <=> 4-Phospho-L-aspartate + NADPH + H+ (R02291, EC 1.2.1.11). Catalysed by aspartate-semialdehyde dehydrogenase: 112512717.
* 2-Oxoglutarate <=> L-Glutamate. L-Alanine + 2-Oxoglutarate <=> Pyruvate + L-Glutamate (R00258, EC 2.6.1.2). Catalysed by alanine transaminase: 112510118, 112516454; glutamate--glyoxylate aminotransferase: 112524428.
* Links 2-Oxoglutarate + L-Phenylalanine and L-Glutamate + Phenylpyruvate. L-Phenylalanine + 2-Oxoglutarate <=> Phenylpyruvate + L-Glutamate (R00694, EC 2.6.1.1). Catalysed by aspartate aminotransferase, chloroplastic: 112521137; aspartate aminotransferase, cytoplasmic: 112502946, 112516562; aspartate aminotransferase, mitochondrial: 112522799.
* Links 2-Oxoglutarate + L-Tyrosine and L-Glutamate + 3-(4-Hydroxyphenyl)pyruvate. L-Tyrosine + 2-Oxoglutarate <=> 3-(4-Hydroxyphenyl)pyruvate + L-Glutamate (R00734, EC 2.6.1.1). Catalysed by aspartate aminotransferase, chloroplastic: 112521137; aspartate aminotransferase, cytoplasmic: 112502946, 112516562; aspartate aminotransferase, mitochondrial: 112522799.
* 2-Oxoglutarate => Succinyl-CoA. 2-Oxoglutarate + CoA + NAD+ <=> Succinyl-CoA + CO2 + NADH + H+ (R08549, EC 1.2.1.105). Catalysed by 2-oxoglutarate dehydrogenase E1 component: 112500931, 112507168, 112516554; dihydrolipoyl dehydrogenase: LOC112503495 (112503495), LOC112507058 (112507058), LOC112520783 (112520783); 2-oxoglutarate dehydrogenase E2 component (dihydrolipoamide succinyltransferase): 112500353, 112521565.
* 2-Oxoadipate => Glutaryl-CoA. 2-Oxoadipate + CoA + NAD+ <=> Glutaryl-CoA + CO2 + NADH + H+ (R01933, EC 1.2.1.-). Catalysed by dihydrolipoyl dehydrogenase: LOC112503495, LOC112507058, LOC112520783; 2-oxoglutarate dehydrogenase E2 component (dihydrolipoamide succinyltransferase): 112500353, 112521565.
* Pyruvate => Acetyl-CoA. Pyruvate + CoA + NAD+ <=> Acetyl-CoA + CO2 + NADH + H+ (R00209, EC 1.2.1.104). Catalysed by pyruvate dehydrogenase E1 component subunit alpha: 112518374, 112526557, 112527408; pyruvate dehydrogenase E1 component subunit beta: 112522738, 112523267, 112524619, 112526704, 112528758; dihydrolipoyl dehydrogenase: LOC112503495, LOC112507058, LOC112520783; pyruvate dehydrogenase E2 component (dihydrolipoyllysine-residue acetyltransferase): 112508813, 112516499, 112521970, 112525224, 112527809.
* 3-Methyl-2-oxobutanoic acid => 2-Methylpropanoyl-CoA. 3-Methyl-2-oxobutanoic acid + CoA + NAD+ <=> 2-Methylpropanoyl-CoA + CO2 + NADH + H+ (R01210, EC 1.2.1.25). Catalysed by 2-oxoisovalerate dehydrogenase E1 component subunit alpha: LOC112511227 (112511227), LOC112514734 (112514734), LOC112519488 (112519488), LOC112519881 (112519881); 2-oxoisovalerate dehydrogenase E1 component subunit beta: 112521519; dihydrolipoyl dehydrogenase: LOC112503495, LOC112507058, LOC112520783; 2-oxoisovalerate dehydrogenase E2 component (dihydrolipoyl transacylase): 112527700.
* 2-Oxobutanoate <=> (S)-2-Aminobutanoate. (S)-2-Aminobutanoate + 2-Oxoglutarate <=> 2-Oxobutanoate + L-Glutamate (R10991, EC 2.6.1.42). Catalysed by branched-chain amino acid aminotransferase: 112502463, 112503155, 112521467.
* 2-Oxobutanoate <=> (S)-2-Aminobutanoate. L-Alanine + 2-Oxobutanoate <=> Pyruvate + (S)-2-Aminobutanoate (R10992, EC 2.6.1.44). Catalysed by alanine-glyoxylate transaminase / (R)-3-amino-2-methylpropionate-pyruvate transaminase: 112507102, 112507831, 112514742.
* (S)-3-Methyl-2-oxopentanoic acid => (S)-2-Methylbutanoyl-CoA. (S)-3-Methyl-2-oxopentanoic acid + CoA + NAD+ <=> (S)-2-Methylbutanoyl-CoA + CO2 + NADH + H+ (R03171, EC 1.2.1.25). Catalysed by 2-oxoisovalerate dehydrogenase E1 component subunit alpha: LOC112511227, LOC112514734, LOC112519488, LOC112519881; 2-oxoisovalerate dehydrogenase E1 component subunit beta: 112521519; dihydrolipoyl dehydrogenase: LOC112503495, LOC112507058, LOC112520783; 2-oxoisovalerate dehydrogenase E2 component (dihydrolipoyl transacylase): 112527700.
* Oxaloacetate <=> L-Aspartate. L-Aspartate + 2-Oxoglutarate <=> Oxaloacetate + L-Glutamate (R00355, EC 2.6.1.1). Catalysed by aspartate aminotransferase, chloroplastic: 112521137; aspartate aminotransferase, cytoplasmic: 112502946, 112516562; aspartate aminotransferase, mitochondrial: 112522799.
* alpha-Isopropylmalate => (2R,3S)-3-Isopropylmalate. (2R,3S)-3-Isopropylmalate <=> alpha-Isopropylmalate (R10170, EC 4.2.1.33). Catalysed by 3-isopropylmalate/(R)-2-methylmalate dehydratase large subunit: 112520423, 112520424; 3-isopropylmalate/(R)-2-methylmalate dehydratase small subunit: 112499716.
* (2R,3S)-3-Isopropylmalate => 4-Methyl-2-oxopentanoate. (2R,3S)-3-Isopropylmalate + NAD+ <=> 4-Methyl-2-oxopentanoate + CO2 + NADH + H+ (R10052, EC 1.1.1.85). Catalysed by 3-isopropylmalate dehydrogenase: 112506137, 112506584.
* 4-Methyl-2-oxopentanoate <=> L-Leucine. L-Leucine + 2-Oxoglutarate <=> 4-Methyl-2-oxopentanoate + L-Glutamate (R01090, EC 2.6.1.42). Catalysed by branched-chain amino acid aminotransferase: 112502463, 112503155, 112521467.
* 4-Methyl-2-oxopentanoate => 3-Methylbutanoyl-CoA. 4-Methyl-2-oxopentanoate + CoA + NAD+ <=> 3-Methylbutanoyl-CoA + CO2 + NADH + H+ (R01651, EC 1.2.1.25). Catalysed by 2-oxoisovalerate dehydrogenase E1 component subunit alpha: LOC112511227, LOC112514734, LOC112519488, LOC112519881; 2-oxoisovalerate dehydrogenase E1 component subunit beta: 112521519; dihydrolipoyl dehydrogenase: LOC112503495, LOC112507058, LOC112520783; 2-oxoisovalerate dehydrogenase E2 component (dihydrolipoyl transacylase): 112527700.
* L-Alanine <=> Pyruvate. L-Alanine + Glyoxylate <=> Pyruvate + Glycine (R00369, EC 2.6.1.44). Catalysed by alanine-glyoxylate transaminase / (R)-3-amino-2-methylpropionate-pyruvate transaminase: 112507102, 112507831, 112514742; alanine-glyoxylate transaminase / serine-glyoxylate transaminase / serine-pyruvate transaminase: 112521145; glutamate--glyoxylate aminotransferase: 112524428.
* Indolylmethylthiohydroximate => Indolylmethyl-desulfoglucosinolate. Indolylmethylthiohydroximate + UDP-glucose <=> Indolylmethyl-desulfoglucosinolate + UDP (R08164, EC 2.4.1.195). Catalysed by N-hydroxythioamide S-beta-glucosyltransferase: 112528495.
* 2-(2'-Methylthio)ethylmalic acid <=> 3-(2'-Methylthio)ethylmalic acid (R08620, EC 4.2.1.170). Catalysed by 3-isopropylmalate/(R)-2-methylmalate dehydratase large subunit: 112520423, 112520424.
* Links 2-Oxo-5-methylthiopentanoic acid and Homomethionine. 2-Oxo-5-methylthiopentanoic acid + L-Amino acid <=> Homomethionine + 2-Oxo acid (R08622, EC 2.6.1.-). Catalysed by branched-chain amino acid aminotransferase: 112502463, 112503155, 112521467.
* 4-Methylthiobutylthiohydroximate => 3-Methylthiopropyl-desulfoglucosinolate. 4-Methylthiobutylthiohydroximate + UDP-glucose <=> 3-Methylthiopropyl-desulfoglucosinolate + UDP (R08668, EC 2.4.1.195). Catalysed by N-hydroxythioamide S-beta-glucosyltransferase: 112528495.
* 2-(3'-Methylthio)propylmalic acid <=> 3-(3'-Methylthio)propylmalic acid (R08624, EC 4.2.1.170). Catalysed by 3-isopropylmalate/(R)-2-methylmalate dehydratase large subunit: 112520423, 112520424.
* Links 2-Oxo-6-methylthiohexanoic acid and Dihomomethionine. 2-Oxo-6-methylthiohexanoic acid + L-Amino acid <=> Dihomomethionine + 2-Oxo acid (R08626, EC 2.6.1.-). Catalysed by branched-chain amino acid aminotransferase: 112502463, 112503155, 112521467.
* 2-(4'-Methylthio)butylmalic acid <=> 3-(4'-Methylthio)butylmalic acid (R08628, EC 4.2.1.170). Catalysed by 3-isopropylmalate/(R)-2-methylmalate dehydratase large subunit: 112520423, 112520424.
* 2-(5'-Methylthio)pentylmalic acid <=> 3-(5'-Methylthio)pentylmalic acid (R08634, EC 4.2.1.170). Catalysed by 3-isopropylmalate/(R)-2-methylmalate dehydratase large subunit: 112520423, 112520424.
* 2-(6'-Methylthio)hexylmalic acid <=> 3-(6'-Methylthio)hexylmalic acid (R08641, EC 4.2.1.170). Catalysed by 3-isopropylmalate/(R)-2-methylmalate dehydratase large subunit: 112520423, 112520424.
* 2-(7'-Methylthio)heptylmalic acid <=> 3-(7'-Methylthio)heptylmalic acid (R08645, EC 4.2.1.170). Catalysed by 3-isopropylmalate/(R)-2-methylmalate dehydratase large subunit: 112520423, 112520424.
* Phenylacetothiohydroximate => Benzyl-desulfoglucosinolate. UDP-glucose + Phenylacetothiohydroximate <=> UDP + Desulfoglucotropeolin (R03213, EC 2.4.1.195). Catalysed by N-hydroxythioamide S-beta-glucosyltransferase: 112528495.

[Modules complete in this genome]
* Valine/isoleucine biosynthesis, pyruvate => valine / 2-oxobutanoate => isoleucine (M00019)
* Ornithine biosynthesis, glutamate => ornithine (M00028)
* Citrate cycle, first carbon oxidation, oxaloacetate => 2-oxoglutarate (M00010)
* Citrate cycle, second carbon oxidation, 2-oxoglutarate => oxaloacetate (M00011)
* Leucine biosynthesis, 2-oxoisovalerate => 2-oxoisocaproate (M00432)
* Pyruvate oxidation, pyruvate => acetyl-CoA (M00307)
